pentose phosphate pathway (non-oxidative branch) in Bacteroides caccae
Subsystem of Generated by homology with MetaCyc database (JunGeng/Microbiota-D3), a genome-scale metabolic model of Bacteroides caccae. It holds 4 reactions and 3 genes.

reaction | equation | compartment | EC | gene rule | PMID
transketolase;D-fructose 6-phosphate:D-glyceraldehyde-3-phosphate glycolaldehydetransferase | D-erythrose 4-phosphate + D-xylulose 5-phosphate <-> beta-D-fructofuranose 6-phosphate + D-glyceraldehyde 3-phosphate | system | 2.2.1.1 | WP_005677861.1 | -
transketolase;sedoheptulose-7-phosphate:D-glyceraldehyde-3-phosphate glycoaldehyde transferase | Sedoheptulose7-phosphate + D-glyceraldehyde 3-phosphate <-> ribose-5-phosphate + D-xylulose 5-phosphate | system | 2.2.1.1 | WP_005677861.1 | -
ribose-5-phosphate isomerase;ribose-5-phosphate isomerase A;ribose 5-phosphate isomerase | ribose-5-phosphate <-> D-ribulose 5-phosphate | system | 5.3.1.6 | WP_005677860.1 | -
ribulose-phosphate 3-epimerase;ribulose phosphate 3-epimerase;pentose-5-phosphate 3-epimerase | D-ribulose 5-phosphate <-> D-xylulose 5-phosphate | system | 5.1.3.1 | WP_005677081.1 | -